(5Z)-dodecenoate biosynthesis I in an organism or community that the file does not name
Subsystem of azospira_genomic (mishakula-group/community_sampling), a genome-scale metabolic model of an organism or community that the file does not name. It holds 49 reactions and 13 genes.
The model file names no subsystems; reactions are grouped by the subsystem or pathway that their identifiers have in BiGG, VMH, KEGG or MetaCyc, so a group may be only a fragment of its pathway.

- (R)-3-Hydroxybutanoyl-[acylarrier protein]0 [oryzae_c] + 0.01 oryzae__3HAD40_1_oryzae_c upper bound [fraction_reaction] → H2O0 [oryzae_c] + But-2-enoyl-[acylarrier protein]0 [oryzae_c]. (3R)-3-Hydroxybutanoyl-[acyl-carrier-protein] hydro-lyase (EC 4.2.1.59, 4.2.1.58, 4.2.1.60, 4.2.1.61), encoded by oryzae_NC_016616_1_2835412_2834942.
- H+0 [oryzae_c] + NADH0 [oryzae_c] + But-2-enoyl-[acylarrier protein]0 [oryzae_c] + 0.01 oryzae_rxn05322_oryzae_c0_oryzae_c lower bound [fraction_reaction] → NAD0 [oryzae_c] + Butyryl-ACP0 [oryzae_c]. Butyryl-[acyl-carrier protein]:malonyl-CoA C-acyltransferase(decarboxylating, oxoacyl- and enoyl-reducing) (EC 2.3.1.86), encoded by oryzae_NC_016616_1_1687961_1689478 or oryzae_NC_016616_1_2188795_2187230 or oryzae_NC_016616_1_2339982_2339209 or oryzae_NC_016616_1_2983166_2981532 or oryzae_NC_016616_1_323658_322048 or oryzae_NC_016616_1_3243059_3243808 or oryzae_NC_016616_1_3448356_3446692 or oryzae_NC_016616_1_638917_637235.
- H+0 [oryzae_c] + Butyryl-ACP0 [oryzae_c] + Malonyl-acylarrierprotein-0 [oryzae_c] + 0.01 oryzae_rxn05346_oryzae_c0_oryzae_c upper bound [fraction_reaction] → CO20 [oryzae_c] + 3-Oxohexanoyl-[acp]0 [oryzae_c] + ACP0 [oryzae_c]. butyryl-[acyl-carrier protein]:malonyl-[acyl-carrier-protein] C-acyltransferase (decarboxylating) (EC 2.3.1.86), encoded by oryzae_NC_016616_1_1687961_1689478 or oryzae_NC_016616_1_2188795_2187230 or oryzae_NC_016616_1_2605462_2606418 or oryzae_NC_016616_1_2608588_2609817 or oryzae_NC_016616_1_2983166_2981532 or oryzae_NC_016616_1_323658_322048 or oryzae_NC_016616_1_3448356_3446692 or oryzae_NC_016616_1_638917_637235.
- NADP0 [oryzae_c] + D-3-Hydroxyhexanoyl-[acp]0 [oryzae_c] + 0.01 oryzae__3OAR60_oryzae_c upper bound [fraction_reaction] ⇌ H+0 [oryzae_c] + NADPH0 [oryzae_c] + 3-Oxohexanoyl-[acp]0 [oryzae_c] + 0.01 oryzae__3OAR60_oryzae_c lower bound [fraction_reaction]. (3R)-3-Hydroxyhexanoyl-[acyl-carrier-protein]:NADP+ oxidoreductase (EC 2.3.1.86), encoded by oryzae_NC_016616_1_1687961_1689478 or oryzae_NC_016616_1_2188795_2187230 or oryzae_NC_016616_1_2607386_2608138 or oryzae_NC_016616_1_2690080_2690805 or oryzae_NC_016616_1_2983166_2981532 or oryzae_NC_016616_1_323658_322048 or oryzae_NC_016616_1_3448356_3446692 or oryzae_NC_016616_1_638917_637235.
- H+0 [oryzae_c] + NADH0 [oryzae_c] + (2E)-Tetradecenoyl-[acp]0 [oryzae_c] + 0.01 oryzae_rxn05323_oryzae_c0_oryzae_c lower bound [fraction_reaction] → NAD0 [oryzae_c] + Myristoyl-ACP0 [oryzae_c]. Tetradecanoyl-[acyl-carrier protein]:malonyl-CoA C-acyltransferase(decarboxylating, oxoacyl- and enoyl-reducing) (EC 2.3.1.86), encoded by oryzae_NC_016616_1_1687961_1689478 or oryzae_NC_016616_1_2188795_2187230 or oryzae_NC_016616_1_2339982_2339209 or oryzae_NC_016616_1_2983166_2981532 or oryzae_NC_016616_1_323658_322048 or oryzae_NC_016616_1_3243059_3243808 or oryzae_NC_016616_1_3448356_3446692 or oryzae_NC_016616_1_638917_637235.
- H+0 [oryzae_c] + Myristoyl-ACP0 [oryzae_c] + Malonyl-acylarrierprotein-0 [oryzae_c] + 0.01 oryzae_rxn05344_oryzae_c0_oryzae_c upper bound [fraction_reaction] → CO20 [oryzae_c] + 3-oxohexadecanoyl-acp0 [oryzae_c] + ACP0 [oryzae_c]. Tetradecanoyl-[acyl-carrier protein]:malonyl-[acyl-carrier-protein] C-acyltransferase (decarboxylating) (EC 2.3.1.86), encoded by oryzae_NC_016616_1_1687961_1689478 or oryzae_NC_016616_1_2188795_2187230 or oryzae_NC_016616_1_2605462_2606418 or oryzae_NC_016616_1_2608588_2609817 or oryzae_NC_016616_1_2983166_2981532 or oryzae_NC_016616_1_323658_322048 or oryzae_NC_016616_1_3448356_3446692 or oryzae_NC_016616_1_638917_637235.
- NADP0 [oryzae_c] + R-3-hydroxypalmitoyl-acylarrierprotein-0 [oryzae_c] + 0.01 oryzae__3OAR160_oryzae_c upper bound [fraction_reaction] ⇌ H+0 [oryzae_c] + NADPH0 [oryzae_c] + 3-oxohexadecanoyl-acp0 [oryzae_c] + 0.01 oryzae__3OAR160_oryzae_c lower bound [fraction_reaction]. (3R)-3-Hydroxypalmitoyl-[acyl-carrier-protein]:NADP+ oxidoreductase (EC 2.3.1.86), encoded by oryzae_NC_016616_1_1687961_1689478 or oryzae_NC_016616_1_2188795_2187230 or oryzae_NC_016616_1_2607386_2608138 or oryzae_NC_016616_1_2690080_2690805 or oryzae_NC_016616_1_2983166_2981532 or oryzae_NC_016616_1_323658_322048 or oryzae_NC_016616_1_3448356_3446692 or oryzae_NC_016616_1_638917_637235.
- H+0 [oryzae_c] + NADH0 [oryzae_c] + (2E)-Dodecenoyl-[acp]0 [oryzae_c] + 0.01 oryzae_rxn05324_oryzae_c0_oryzae_c lower bound [fraction_reaction] → NAD0 [oryzae_c] + Dodecanoyl-ACP0 [oryzae_c]. Dodecanoyl-[acyl-carrier protein]:malonyl-CoA C-acyltransferase(decarboxylating, oxoacyl- and enoyl-reducing) (EC 2.3.1.86), encoded by oryzae_NC_016616_1_1687961_1689478 or oryzae_NC_016616_1_2188795_2187230 or oryzae_NC_016616_1_2339982_2339209 or oryzae_NC_016616_1_2983166_2981532 or oryzae_NC_016616_1_323658_322048 or oryzae_NC_016616_1_3243059_3243808 or oryzae_NC_016616_1_3448356_3446692 or oryzae_NC_016616_1_638917_637235.
- H+0 [oryzae_c] + Dodecanoyl-ACP0 [oryzae_c] + Malonyl-acylarrierprotein-0 [oryzae_c] + 0.01 oryzae_rxn05345_oryzae_c0_oryzae_c upper bound [fraction_reaction] → CO20 [oryzae_c] + 3-oxotetradecanoyl-acp0 [oryzae_c] + ACP0 [oryzae_c]. dodecanoyl-[acyl-carrier-protein]:malonyl-[acyl-carrier-protein] C-acyltransferase (decarboxylating) (EC 2.3.1.86), encoded by oryzae_NC_016616_1_1687961_1689478 or oryzae_NC_016616_1_2188795_2187230 or oryzae_NC_016616_1_2605462_2606418 or oryzae_NC_016616_1_2608588_2609817 or oryzae_NC_016616_1_2983166_2981532 or oryzae_NC_016616_1_323658_322048 or oryzae_NC_016616_1_3448356_3446692 or oryzae_NC_016616_1_638917_637235.
- NADP0 [oryzae_c] + (R)-3-Hydroxytetradecanoyl-[acylarrier-protein]0 [oryzae_c] + 0.01 oryzae__3OAR140_oryzae_c upper bound [fraction_reaction] ⇌ H+0 [oryzae_c] + NADPH0 [oryzae_c] + 3-oxotetradecanoyl-acp0 [oryzae_c] + 0.01 oryzae__3OAR140_oryzae_c lower bound [fraction_reaction]. (3R)-3-Hydroxytetradecanoyl-[acyl-carrier-protein]:NADP+ oxidoreductase (EC 2.3.1.86), encoded by oryzae_NC_016616_1_1687961_1689478 or oryzae_NC_016616_1_2188795_2187230 or oryzae_NC_016616_1_2607386_2608138 or oryzae_NC_016616_1_2690080_2690805 or oryzae_NC_016616_1_2983166_2981532 or oryzae_NC_016616_1_323658_322048 or oryzae_NC_016616_1_3448356_3446692 or oryzae_NC_016616_1_638917_637235.
- H+0 [oryzae_c] + NADH0 [oryzae_c] + (2E)-Octenoyl-[acp]0 [oryzae_c] + 0.01 oryzae_rxn05325_oryzae_c0_oryzae_c lower bound [fraction_reaction] → NAD0 [oryzae_c] + Octanoyl-ACP0 [oryzae_c]. Octanoyl-[acyl-carrier protein]:malonyl-CoA C-acyltransferase(decarboxylating, oxoacyl- and enoyl-reducing) (EC 2.3.1.86), encoded by oryzae_NC_016616_1_1687961_1689478 or oryzae_NC_016616_1_2188795_2187230 or oryzae_NC_016616_1_2339982_2339209 or oryzae_NC_016616_1_2983166_2981532 or oryzae_NC_016616_1_323658_322048 or oryzae_NC_016616_1_3243059_3243808 or oryzae_NC_016616_1_3448356_3446692 or oryzae_NC_016616_1_638917_637235.
- H+0 [oryzae_c] + Octanoyl-ACP0 [oryzae_c] + Malonyl-acylarrierprotein-0 [oryzae_c] + 0.01 oryzae_rxn05343_oryzae_c0_oryzae_c upper bound [fraction_reaction] → CO20 [oryzae_c] + 3-oxodecanoyl-acp0 [oryzae_c] + ACP0 [oryzae_c]. Octanoyl-[acyl-carrier protein]:malonyl-[acyl-carrier-protein] C-acyltransferase (decarboxylating) (EC 2.3.1.86), encoded by oryzae_NC_016616_1_1687961_1689478 or oryzae_NC_016616_1_2188795_2187230 or oryzae_NC_016616_1_2605462_2606418 or oryzae_NC_016616_1_2608588_2609817 or oryzae_NC_016616_1_2983166_2981532 or oryzae_NC_016616_1_323658_322048 or oryzae_NC_016616_1_3448356_3446692 or oryzae_NC_016616_1_638917_637235.
- H+0 [oryzae_c] + NADPH0 [oryzae_c] + 3-oxodecanoyl-acp0 [oryzae_c] + 0.01 oryzae__3OAR100_oryzae_c lower bound [fraction_reaction] → NADP0 [oryzae_c] + (R)-3-Hydroxydecanoyl-[acylarrier protein]0 [oryzae_c]. (3R)-3-Hydroxydecanoyl-[acyl-carrier-protein]:NADP+ oxidoreductase (EC 2.3.1.86), encoded by oryzae_NC_016616_1_1687961_1689478 or oryzae_NC_016616_1_2188795_2187230 or oryzae_NC_016616_1_2607386_2608138 or oryzae_NC_016616_1_2690080_2690805 or oryzae_NC_016616_1_2983166_2981532 or oryzae_NC_016616_1_323658_322048 or oryzae_NC_016616_1_3448356_3446692 or oryzae_NC_016616_1_638917_637235.
- (R)-3-Hydroxydecanoyl-[acylarrier protein]0 [oryzae_c] + 0.01 oryzae__3HAD100_oryzae_c upper bound [fraction_reaction] ⇌ H2O0 [oryzae_c] + (2E)-Decenoyl-[acp]0 [oryzae_c] + 0.01 oryzae__3HAD100_oryzae_c lower bound [fraction_reaction]. (3R)-3-Hydroxybutanoyl-[acyl-carrier-protein] hydro-lyase (EC 2.3.1.86), encoded by oryzae_NC_016616_1_1687961_1689478 or oryzae_NC_016616_1_2188795_2187230 or oryzae_NC_016616_1_2835412_2834942 or oryzae_NC_016616_1_2983166_2981532 or oryzae_NC_016616_1_323658_322048 or oryzae_NC_016616_1_3448356_3446692 or oryzae_NC_016616_1_638917_637235.
- D-3-Hydroxyhexanoyl-[acp]0 [oryzae_c] + 0.01 oryzae__3HAD60_oryzae_c upper bound [fraction_reaction] ⇌ H2O0 [oryzae_c] + (2E)-Hexenoyl-[acp]0 [oryzae_c] + 0.01 oryzae__3HAD60_oryzae_c lower bound [fraction_reaction]. (3R)-3-Hydroxybutanoyl-[acyl-carrier-protein] hydro-lyase (EC 2.3.1.86), encoded by oryzae_NC_016616_1_1687961_1689478 or oryzae_NC_016616_1_2188795_2187230 or oryzae_NC_016616_1_2835412_2834942 or oryzae_NC_016616_1_2983166_2981532 or oryzae_NC_016616_1_323658_322048 or oryzae_NC_016616_1_3448356_3446692 or oryzae_NC_016616_1_638917_637235.
- R-3-hydroxypalmitoyl-acylarrierprotein-0 [oryzae_c] + 0.01 oryzae__3HAD160_oryzae_c upper bound [fraction_reaction] ⇌ H2O0 [oryzae_c] + (2E)-Hexadecenoyl-[acp]0 [oryzae_c] + 0.01 oryzae__3HAD160_oryzae_c lower bound [fraction_reaction]. (3R)-3-Hydroxypalmitoyl-[acyl-carrier-protein] hydro-lyase (EC 2.3.1.86), encoded by oryzae_NC_016616_1_1687961_1689478 or oryzae_NC_016616_1_2188795_2187230 or oryzae_NC_016616_1_2835412_2834942 or oryzae_NC_016616_1_2983166_2981532 or oryzae_NC_016616_1_323658_322048 or oryzae_NC_016616_1_3448356_3446692 or oryzae_NC_016616_1_638917_637235.
- (R)-3-Hydroxytetradecanoyl-[acylarrier-protein]0 [oryzae_c] + 0.01 oryzae__3HAD140_oryzae_c upper bound [fraction_reaction] ⇌ H2O0 [oryzae_c] + (2E)-Tetradecenoyl-[acp]0 [oryzae_c] + 0.01 oryzae__3HAD140_oryzae_c lower bound [fraction_reaction]. (3R)-3-Hydroxypalmitoyl-[acyl-carrier-protein] hydro-lyase (EC 2.3.1.86), encoded by oryzae_NC_016616_1_1687961_1689478 or oryzae_NC_016616_1_2188795_2187230 or oryzae_NC_016616_1_2835412_2834942 or oryzae_NC_016616_1_2983166_2981532 or oryzae_NC_016616_1_323658_322048 or oryzae_NC_016616_1_3448356_3446692 or oryzae_NC_016616_1_638917_637235.
- R-3-hydroxypalmitoyl-acylarrierprotein-0 [oryzae_c] + 0.01 oryzae_rxn06698_oryzae_c0_oryzae_c upper bound [fraction_reaction] ⇌ H2O0 [oryzae_c] + 2-Hexadecenoyl-[acylarrier protein]0 [oryzae_c] + 0.01 oryzae_rxn06698_oryzae_c0_oryzae_c lower bound [fraction_reaction]. (3R)-3-Hydroxypalmitoyl-[acyl-carrier protein] hydro-lyase (EC 4.2.1.59, 4.2.1.58, 4.2.1.60, 4.2.1.61), encoded by oryzae_NC_016616_1_2835412_2834942.
- (R)-3-Hydroxyacyl-[acylarrier protein]0 [oryzae_c] + 0.01 oryzae_rxn07981_oryzae_c0_oryzae_c upper bound [fraction_reaction] ⇌ H2O0 [oryzae_c] + But-2-enoyl-[acylarrier protein]0 [oryzae_c] + 0.01 oryzae_rxn07981_oryzae_c0_oryzae_c lower bound [fraction_reaction]. 3-hydroxyacyl-[acyl-carrier-protein] dehydratase (n-C4:0) (EC 4.2.1.59, 4.2.1.58, 4.2.1.60, 4.2.1.61), encoded by oryzae_NC_016616_1_2835412_2834942.
- H+0 [oryzae_c] + NADH0 [oryzae_c] + (2E)-Hexadecenoyl-[acp]0 [oryzae_c] + 0.01 oryzae_rxn08392_oryzae_c0_oryzae_c upper bound [fraction_reaction] → NAD0 [oryzae_c] + Palmitoyl-ACP0 [oryzae_c]. trans hexadecenoyl-[acp] reductase (EC 1.3.1.9), encoded by oryzae_NC_016616_1_2339982_2339209 or oryzae_NC_016616_1_3243059_3243808.
- H+0 [oryzae_c] + Malonyl-acylarrierprotein-0 [oryzae_c] + Palmitoyl-ACP0 [oryzae_c] + 0.01 oryzae_rxn08001_oryzae_c0_oryzae_c upper bound [fraction_reaction] → CO20 [oryzae_c] + ACP0 [oryzae_c] + 3-Oxooctadecanoyl-[acylarrier protein]0 [oryzae_c]. 3-oxoacyl-[acyl-carrier-protein] synthase (n-C18:0) (EC 2.3.1.179, 2.3.1.41), encoded by oryzae_NC_016616_1_2608588_2609817.
- H+0 [oryzae_c] + NADPH0 [oryzae_c] + 3-Oxooctadecanoyl-[acylarrier protein]0 [oryzae_c] + 0.01 oryzae_rxn07992_oryzae_c0_oryzae_c upper bound [fraction_reaction] ⇌ NADP0 [oryzae_c] + R-3-Hydroxyoctadecanoyl-acylarrierprotein-0 [oryzae_c] + 0.01 oryzae_rxn07992_oryzae_c0_oryzae_c lower bound [fraction_reaction]. 3-oxoacyl-[acyl-carrier-protein] reductase (n-C18:0) (EC 1.1.1.100), encoded by oryzae_NC_016616_1_2607386_2608138 or oryzae_NC_016616_1_2690080_2690805.
- NADP0 [oryzae_c] + (R)-3-Hydroxybutanoyl-[acylarrier protein]0 [oryzae_c] + 0.01 oryzae__3OAR40_1_oryzae_c upper bound [fraction_reaction] ⇌ H+0 [oryzae_c] + NADPH0 [oryzae_c] + Acetoacetyl-ACP0 [oryzae_c] + 0.01 oryzae__3OAR40_1_oryzae_c lower bound [fraction_reaction]. (3R)-3-Hydroxybutanoyl-[acyl-carrier protein]:NADP+ oxidoreductase (EC 2.3.1.86), encoded by oryzae_NC_016616_1_1687961_1689478 or oryzae_NC_016616_1_2188795_2187230 or oryzae_NC_016616_1_2607386_2608138 or oryzae_NC_016616_1_2690080_2690805 or oryzae_NC_016616_1_2983166_2981532 or oryzae_NC_016616_1_323658_322048 or oryzae_NC_016616_1_3448356_3446692 or oryzae_NC_016616_1_638917_637235.
- H+0 [oryzae_c] + NADH0 [oryzae_c] + (2E)-Hexenoyl-[acp]0 [oryzae_c] + 0.01 oryzae_rxn05326_oryzae_c0_oryzae_c lower bound [fraction_reaction] → NAD0 [oryzae_c] + Hexanoyl-ACP0 [oryzae_c]. Hexanoyl-[acyl-carrier protein]:malonyl-CoA C-acyltransferase(decarboxylating, oxoacyl- and enoyl-reducing) (EC 2.3.1.86), encoded by oryzae_NC_016616_1_1687961_1689478 or oryzae_NC_016616_1_2188795_2187230 or oryzae_NC_016616_1_2339982_2339209 or oryzae_NC_016616_1_2983166_2981532 or oryzae_NC_016616_1_323658_322048 or oryzae_NC_016616_1_3243059_3243808 or oryzae_NC_016616_1_3448356_3446692 or oryzae_NC_016616_1_638917_637235.
- H+0 [oryzae_c] + Hexanoyl-ACP0 [oryzae_c] + Malonyl-acylarrierprotein-0 [oryzae_c] + 0.01 oryzae_rxn05350_oryzae_c0_oryzae_c upper bound [fraction_reaction] → CO20 [oryzae_c] + 3-oxooctanoyl-acp0 [oryzae_c] + ACP0 [oryzae_c]. hexanoyl-[acyl-carrier protein]:malonyl-[acyl-carrier-protein] C-acyltransferase (decarboxylating) (EC 2.3.1.86), encoded by oryzae_NC_016616_1_1687961_1689478 or oryzae_NC_016616_1_2188795_2187230 or oryzae_NC_016616_1_2605462_2606418 or oryzae_NC_016616_1_2608588_2609817 or oryzae_NC_016616_1_2983166_2981532 or oryzae_NC_016616_1_323658_322048 or oryzae_NC_016616_1_3448356_3446692 or oryzae_NC_016616_1_638917_637235.
- NADP0 [oryzae_c] + (R)-3-Hydroxyoctanoyl-[acylarrier protein]0 [oryzae_c] + 0.01 oryzae__3OAR80_oryzae_c upper bound [fraction_reaction] ⇌ H+0 [oryzae_c] + NADPH0 [oryzae_c] + 3-oxooctanoyl-acp0 [oryzae_c] + 0.01 oryzae__3OAR80_oryzae_c lower bound [fraction_reaction]. (3R)-3-Hydroxyoctanoyl-[acyl-carrier-protein]:NADP+ oxidoreductase (EC 2.3.1.86), encoded by oryzae_NC_016616_1_1687961_1689478 or oryzae_NC_016616_1_2188795_2187230 or oryzae_NC_016616_1_2607386_2608138 or oryzae_NC_016616_1_2690080_2690805 or oryzae_NC_016616_1_2983166_2981532 or oryzae_NC_016616_1_323658_322048 or oryzae_NC_016616_1_3448356_3446692 or oryzae_NC_016616_1_638917_637235.
- H+0 [oryzae_c] + NADH0 [oryzae_c] + (2E)-Decenoyl-[acp]0 [oryzae_c] + 0.01 oryzae_rxn05327_oryzae_c0_oryzae_c lower bound [fraction_reaction] → NAD0 [oryzae_c] + Decanoyl-ACP0 [oryzae_c]. Decanoyl-[acyl-carrier protein]:malonyl-CoA C-acyltransferase(decarboxylating, oxoacyl- and enoyl-reducing) (EC 2.3.1.86), encoded by oryzae_NC_016616_1_1687961_1689478 or oryzae_NC_016616_1_2188795_2187230 or oryzae_NC_016616_1_2339982_2339209 or oryzae_NC_016616_1_2983166_2981532 or oryzae_NC_016616_1_323658_322048 or oryzae_NC_016616_1_3243059_3243808 or oryzae_NC_016616_1_3448356_3446692 or oryzae_NC_016616_1_638917_637235.
- H+0 [oryzae_c] + Decanoyl-ACP0 [oryzae_c] + Malonyl-acylarrierprotein-0 [oryzae_c] + 0.01 oryzae_rxn05348_oryzae_c0_oryzae_c upper bound [fraction_reaction] → CO20 [oryzae_c] + 3-oxododecanoyl-acp0 [oryzae_c] + ACP0 [oryzae_c]. Decanoyl-[acyl-carrier protein]:malonyl-[acyl-carrier-protein] C-acyltransferase (decarboxylating) (EC 2.3.1.86), encoded by oryzae_NC_016616_1_1687961_1689478 or oryzae_NC_016616_1_2188795_2187230 or oryzae_NC_016616_1_2605462_2606418 or oryzae_NC_016616_1_2608588_2609817 or oryzae_NC_016616_1_2983166_2981532 or oryzae_NC_016616_1_323658_322048 or oryzae_NC_016616_1_3448356_3446692 or oryzae_NC_016616_1_638917_637235.
- NADP0 [oryzae_c] + D-3-Hydroxydodecanoyl-[acp]0 [oryzae_c] + 0.01 oryzae__3OAR120_oryzae_c upper bound [fraction_reaction] ⇌ H+0 [oryzae_c] + NADPH0 [oryzae_c] + 3-oxododecanoyl-acp0 [oryzae_c] + 0.01 oryzae__3OAR120_oryzae_c lower bound [fraction_reaction]. (3R)-3-Hydroxydodecanoyl-[acyl-carrier-protein]:NADP+ oxidoreductase (EC 2.3.1.86), encoded by oryzae_NC_016616_1_1687961_1689478 or oryzae_NC_016616_1_2188795_2187230 or oryzae_NC_016616_1_2607386_2608138 or oryzae_NC_016616_1_2690080_2690805 or oryzae_NC_016616_1_2983166_2981532 or oryzae_NC_016616_1_323658_322048 or oryzae_NC_016616_1_3448356_3446692 or oryzae_NC_016616_1_638917_637235.
- H+0 [oryzae_c] + Malonyl-acylarrierprotein-0 [oryzae_c] + Acetyl-ACP0 [oryzae_c] + 0.01 oryzae_KAS14_oryzae_c upper bound [fraction_reaction] → CO20 [oryzae_c] + Acetoacetyl-ACP0 [oryzae_c] + ACP0 [oryzae_c]. Acyl-[acyl-carrier-protein]:malonyl-[acyl-carrier-protein] C-acyltransferase (decarboxylating) (EC 2.3.1.86), encoded by oryzae_NC_016616_1_1687961_1689478 or oryzae_NC_016616_1_2188795_2187230 or oryzae_NC_016616_1_2605462_2606418 or oryzae_NC_016616_1_2608588_2609817 or oryzae_NC_016616_1_2983166_2981532 or oryzae_NC_016616_1_323658_322048 or oryzae_NC_016616_1_3448356_3446692 or oryzae_NC_016616_1_638917_637235.
- H+0 [oryzae_c] + NADH0 [oryzae_c] + (2E)-Octadecenoyl-[acp]0 [oryzae_c] + 0.01 oryzae_rxn07579_oryzae_c0_oryzae_c upper bound [fraction_reaction] → NAD0 [oryzae_c] + Stearoyl-[acylarrier protein]0 [oryzae_c]. R07765 (EC 1.3.1.9), encoded by oryzae_NC_016616_1_2339982_2339209 or oryzae_NC_016616_1_3243059_3243808.
- H+0 [oryzae_c] + NADH0 [oryzae_c] + trans-3is-5-dodecenoyl-[acylarrier protein]0 [oryzae_c] + 0.01 oryzae_rxn08386_oryzae_c0_oryzae_c upper bound [fraction_reaction] ⇌ NAD0 [oryzae_c] + cis-dodec-5-enoyl-[acylarrier protein]0 [oryzae_c] + 0.01 oryzae_rxn08386_oryzae_c0_oryzae_c lower bound [fraction_reaction]. enoyl-[acyl-carrier-protein] reductase (NADH) (n-C12:1) (EC 1.3.1.9), encoded by oryzae_NC_016616_1_2339982_2339209 or oryzae_NC_016616_1_3243059_3243808.
- H+0 [oryzae_c] + Malonyl-acylarrierprotein-0 [oryzae_c] + cis-dodec-5-enoyl-[acylarrier protein]0 [oryzae_c] + 0.01 oryzae_rxn07998_oryzae_c0_oryzae_c upper bound [fraction_reaction] → CO20 [oryzae_c] + ACP0 [oryzae_c] + 3-oxois-myristol-7-eoyl-[acylarrier protein]0 [oryzae_c]. 3-oxoacyl-[acyl-carrier-protein] synthase (n-C14:1) (EC 2.3.1.179, 2.3.1.41), encoded by oryzae_NC_016616_1_2608588_2609817.
- H+0 [oryzae_c] + NADPH0 [oryzae_c] + 3-oxois-myristol-7-eoyl-[acylarrier protein]0 [oryzae_c] + 0.01 oryzae_rxn07989_oryzae_c0_oryzae_c upper bound [fraction_reaction] ⇌ NADP0 [oryzae_c] + (R)-3-hydroxyis-myristol-7-eoyl-[acylarrier protein]0 [oryzae_c] + 0.01 oryzae_rxn07989_oryzae_c0_oryzae_c lower bound [fraction_reaction]. 3-oxoacyl-[acyl-carrier-protein] reductase (n-C14:1) (EC 1.1.1.100), encoded by oryzae_NC_016616_1_2607386_2608138 or oryzae_NC_016616_1_2690080_2690805.
- (R)-3-hydroxyis-myristol-7-eoyl-[acylarrier protein]0 [oryzae_c] + 0.01 oryzae_rxn07977_oryzae_c0_oryzae_c upper bound [fraction_reaction] → H2O0 [oryzae_c] + trans-3is-7-myristoleoyl-[acylarrier protein]0 [oryzae_c]. 3-hydroxyacyl-[acyl-carrier-protein] dehydratase (n-C14:1) (EC 4.2.1.59, 4.2.1.58, 4.2.1.60, 4.2.1.61), encoded by oryzae_NC_016616_1_2835412_2834942.
- H+0 [oryzae_c] + NADH0 [oryzae_c] + trans-3is-7-myristoleoyl-[acylarrier protein]0 [oryzae_c] + 0.01 oryzae_rxn08390_oryzae_c0_oryzae_c upper bound [fraction_reaction] ⇌ NAD0 [oryzae_c] + Tetradecenoyl-ACP0 [oryzae_c] + 0.01 oryzae_rxn08390_oryzae_c0_oryzae_c lower bound [fraction_reaction]. enoyl-[acyl-carrier-protein] reductase (NADH) (n-C14:1) (EC 1.3.1.9), encoded by oryzae_NC_016616_1_2339982_2339209 or oryzae_NC_016616_1_3243059_3243808.
- H+0 [oryzae_c] + Malonyl-acylarrierprotein-0 [oryzae_c] + Tetradecenoyl-ACP0 [oryzae_c] + 0.01 oryzae_rxn08000_oryzae_c0_oryzae_c upper bound [fraction_reaction] → CO20 [oryzae_c] + ACP0 [oryzae_c] + 3-oxois-palm-9-eoyl-[acylarrier protein]0 [oryzae_c]. 3-oxoacyl-[acyl-carrier-protein] synthase (n-C16:1) (EC 2.3.1.179, 2.3.1.41), encoded by oryzae_NC_016616_1_2608588_2609817.
- H+0 [oryzae_c] + NADPH0 [oryzae_c] + 3-oxois-palm-9-eoyl-[acylarrier protein]0 [oryzae_c] + 0.01 oryzae_rxn07991_oryzae_c0_oryzae_c upper bound [fraction_reaction] ⇌ NADP0 [oryzae_c] + (R)-3-hydroxyis-palm-9-eoyl-[acylarrier protein]0 [oryzae_c] + 0.01 oryzae_rxn07991_oryzae_c0_oryzae_c lower bound [fraction_reaction]. 3-oxoacyl-[acyl-carrier-protein] reductase (n-C16:1) (EC 1.1.1.100), encoded by oryzae_NC_016616_1_2607386_2608138 or oryzae_NC_016616_1_2690080_2690805.
- (R)-3-hydroxyis-palm-9-eoyl-[acylarrier protein]0 [oryzae_c] + 0.01 oryzae_rxn07978_oryzae_c0_oryzae_c upper bound [fraction_reaction] → H2O0 [oryzae_c] + trans-3is-9-palmitoleoyl-[acylarrier protein]0 [oryzae_c]. 3-hydroxyacyl-[acyl-carrier-protein] dehydratase (n-C16:1) (EC 4.2.1.59, 4.2.1.58, 4.2.1.60, 4.2.1.61), encoded by oryzae_NC_016616_1_2835412_2834942.
- H+0 [oryzae_c] + NADH0 [oryzae_c] + trans-3is-9-palmitoleoyl-[acylarrier protein]0 [oryzae_c] + 0.01 oryzae_rxn08394_oryzae_c0_oryzae_c upper bound [fraction_reaction] ⇌ NAD0 [oryzae_c] + Hexadecenoyl-ACP0 [oryzae_c] + 0.01 oryzae_rxn08394_oryzae_c0_oryzae_c lower bound [fraction_reaction]. enoyl-[acyl-carrier-protein] reductase (NADH) (n-C16:1) (EC 1.3.1.9), encoded by oryzae_NC_016616_1_2339982_2339209 or oryzae_NC_016616_1_3243059_3243808.
- H+0 [oryzae_c] + Malonyl-acylarrierprotein-0 [oryzae_c] + Hexadecenoyl-ACP0 [oryzae_c] + 0.01 oryzae_rxn08002_oryzae_c0_oryzae_c upper bound [fraction_reaction] → CO20 [oryzae_c] + ACP0 [oryzae_c] + 3-oxois-vacc-11-enoyl-[acylarrier protein]0 [oryzae_c]. 3-oxoacyl-[acyl-carrier-protein] synthase (n-C18:1) (EC 2.3.1.179, 2.3.1.41), encoded by oryzae_NC_016616_1_2608588_2609817.
- H+0 [oryzae_c] + NADPH0 [oryzae_c] + 3-oxois-vacc-11-enoyl-[acylarrier protein]0 [oryzae_c] + 0.01 oryzae_rxn07993_oryzae_c0_oryzae_c upper bound [fraction_reaction] ⇌ NADP0 [oryzae_c] + (R)-3-hydroxyis-vacc-11-enoyl-[acylarrier protein]0 [oryzae_c] + 0.01 oryzae_rxn07993_oryzae_c0_oryzae_c lower bound [fraction_reaction]. 3-oxoacyl-[acyl-carrier-protein] reductase (n-C18:1) (EC 1.1.1.100), encoded by oryzae_NC_016616_1_2607386_2608138 or oryzae_NC_016616_1_2690080_2690805.
- (R)-3-hydroxyis-vacc-11-enoyl-[acylarrier protein]0 [oryzae_c] + 0.01 oryzae_rxn07980_oryzae_c0_oryzae_c upper bound [fraction_reaction] → H2O0 [oryzae_c] + trans-3is-11-vacceoyl-[acylarrier protein]0 [oryzae_c]. 3-hydroxyacyl-[acyl-carrier-protein] dehydratase (n-C18:1) (EC 4.2.1.59, 4.2.1.58, 4.2.1.60, 4.2.1.61), encoded by oryzae_NC_016616_1_2835412_2834942.
- H+0 [oryzae_c] + NADH0 [oryzae_c] + trans-3is-11-vacceoyl-[acylarrier protein]0 [oryzae_c] + 0.01 oryzae_rxn08398_oryzae_c0_oryzae_c upper bound [fraction_reaction] ⇌ NAD0 [oryzae_c] + Octadecenoyl-ACP0 [oryzae_c] + 0.01 oryzae_rxn08398_oryzae_c0_oryzae_c lower bound [fraction_reaction]. enoyl-[acyl-carrier-protein] reductase (NADH) (n-C18:1) (EC 1.3.1.9), encoded by oryzae_NC_016616_1_2339982_2339209 or oryzae_NC_016616_1_3243059_3243808.
- H+0 [oryzae_c] + NADPH0 [oryzae_c] + 3-oxois-dodec-5-enoyl-[acylarrier protein]0 [oryzae_c] + 0.01 oryzae_rxn07987_oryzae_c0_oryzae_c upper bound [fraction_reaction] ⇌ NADP0 [oryzae_c] + (R)-3-hydroxyis-dodec-5-enoyl-[acylarrier protein]0 [oryzae_c] + 0.01 oryzae_rxn07987_oryzae_c0_oryzae_c lower bound [fraction_reaction]. 3-oxoacyl-[acyl-carrier-protein] reductase (n-C12:1) (EC 1.1.1.100), encoded by oryzae_NC_016616_1_2607386_2608138 or oryzae_NC_016616_1_2690080_2690805.
- (R)-3-hydroxyis-dodec-5-enoyl-[acylarrier protein]0 [oryzae_c] + 0.01 oryzae_rxn07976_oryzae_c0_oryzae_c upper bound [fraction_reaction] → H2O0 [oryzae_c] + trans-3is-5-dodecenoyl-[acylarrier protein]0 [oryzae_c]. 3-hydroxyacyl-[acyl-carrier-protein] dehydratase (n-C12:1) (EC 4.2.1.59, 4.2.1.58, 4.2.1.60, 4.2.1.61), encoded by oryzae_NC_016616_1_2835412_2834942.
- H+0 [oryzae_c] + Malonyl-acylarrierprotein-0 [oryzae_c] + cis-dec-3-enoyl-[acylarrier protein]0 [oryzae_c] + 0.01 oryzae_rxn07997_oryzae_c0_oryzae_c upper bound [fraction_reaction] → CO20 [oryzae_c] + ACP0 [oryzae_c] + 3-oxois-dodec-5-enoyl-[acylarrier protein]0 [oryzae_c]. 3-oxoacyl-[acyl-carrier-protein] synthase (n-C12:1) (EC 2.3.1.179, 2.3.1.41), encoded by oryzae_NC_016616_1_2608588_2609817.
- H+0 [oryzae_c] + Malonyl-acylarrierprotein-0 [oryzae_c] + 0.01 oryzae_rxn27984_oryzae_c0_oryzae_c upper bound [fraction_reaction] → CO20 [oryzae_c] + Acetyl-ACP0 [oryzae_c]. MALONYL-ACPDECARBOX-RXN.d (EC 2.3.1.179, 2.3.1.41), encoded by oryzae_NC_016616_1_2608588_2609817.
- (R)-3-Hydroxyoctanoyl-[acylarrier protein]0 [oryzae_c] + 0.01 oryzae__3HAD80_oryzae_c upper bound [fraction_reaction] → H2O0 [oryzae_c] + (2E)-Octenoyl-[acp]0 [oryzae_c]. (3R)-3-Hydroxybutanoyl-[acyl-carrier-protein] hydro-lyase (EC 2.3.1.86), encoded by oryzae_NC_016616_1_1687961_1689478 or oryzae_NC_016616_1_2188795_2187230 or oryzae_NC_016616_1_2835412_2834942 or oryzae_NC_016616_1_2983166_2981532 or oryzae_NC_016616_1_323658_322048 or oryzae_NC_016616_1_3448356_3446692 or oryzae_NC_016616_1_638917_637235.

Genes: oryzae_NC_016616_1_1687961_1689478, oryzae_NC_016616_1_2188795_2187230, oryzae_NC_016616_1_2339982_2339209, oryzae_NC_016616_1_2983166_2981532, oryzae_NC_016616_1_323658_322048, oryzae_NC_016616_1_3243059_3243808, oryzae_NC_016616_1_3448356_3446692, oryzae_NC_016616_1_638917_637235, oryzae_NC_016616_1_2835412_2834942, oryzae_NC_016616_1_2607386_2608138, oryzae_NC_016616_1_2690080_2690805, oryzae_NC_016616_1_2605462_2606418, oryzae_NC_016616_1_2608588_2609817